Tyrosine metabolism in Escherichia coli 4 1 47FAA
Subsystem of AGORA2 Escherichia coli 4 1 47FAA, a genome-scale metabolic model of Escherichia coli 4 1 47FAA, version 2.01. It holds 14 reactions and 16 genes.

reaction | equation | compartment | EC | gene rule | PMID
3-Hydroxyphenylacetate,NADH:oxygen oxidoreductase (3-hydroxylating) | 3-Hydroxyphenylacetate + H+ + NADH + O2 → (3,4-dihydroxyphenyl)acetate + H2O + NAD+ | cytosol | 1.14.13.3 | HMPREF0986_00624 | -
3,4-dihydroxyphenylacetate 2,3-dioxygenase | (3,4-dihydroxyphenyl)acetate + O2 → 5-Carboxymethyl-2-hydroxymuconate semialdehyde + H+ | cytosol | 1.13.11.15 | HMPREF0986_00617 | -
4 carboxy 2 hydroxymuconate 6 semialdehyde dehydrogenase | 5-Carboxymethyl-2-hydroxymuconate semialdehyde + H2O + NAD+ → 5-Carboxymethyl-2-hydroxymuconate + 2 H+ + NADH | cytosol | 1.1.1.312 | HMPREF0986_00616 | -
5 carboxymethyl 2 hydroxymuconate delta isomerase | 5-Carboxymethyl-2-hydroxymuconate ⇌ 5-Carboxy-2-oxohept-3-enedioate | cytosol | 5.3.3.10 | HMPREF0986_00618 | -
5 carboxy 2 oxohept 3 enedioate decarboxylation | 5-Carboxy-2-oxohept-3-enedioate + H+ → 2-Hydroxyhepta-2-4-dienedioate + CO2 | cytosol | 4.1.1.68 | HMPREF0986_00615 | -
2-hydroxyhepta-2,4-diene-1,7-dioate isomerase | 2-Hydroxyhepta-2-4-dienedioate ⇌ 2-Oxohept-3-ene-1,7-dioate | cytosol | 4.1.1.68 | HMPREF0986_00615 | -
2-oxo-hept-3-ene-1,7-dioate hydratase | 2-Oxohept-3-ene-1,7-dioate + H2O → 2,4-Dihydroxyhept-2-enedioate | cytosol | 4.2.1.- | HMPREF0986_00619 | -
2,4-dihydroxyhept-2-ene-1,7-dioic acid aldolase | 2,4-Dihydroxyhept-2-enedioate → Pyruvate + Succinic semialdehyde | cytosol | 4.1.2.52 | HMPREF0986_00620 | -
4-hydroxyphenylacetate,nadh[c]:oxygen oxidoreductase (3-hydroxylating) | 4-hydroxyphenylacetate + H+ + NADH + O2 → (3,4-dihydroxyphenyl)acetate + H2O + NAD+ | cytosol | 1.14.13.3 | HMPREF0986_00624 | -
Arogenate dehydrogenase (NAD+) | L-Arogenate + NAD+ ⇌ CO2 + NADH + L-tyrosine | cytosol | 1.3.1.43 | 1127356.4.1146_10_23.peg | -
2-iminoacetate synthase | S-Adenosyl-L-methionine + NADPH + L-tyrosine ⇌ 5-Deoxyadenosine + H+ + Iminoglycine + L-methionine + NADP+ + p-Cresol | cytosol | - | 1127356.4.5370.peg | -
Tyrosine Transaminase | 2-Oxoglutarate + L-tyrosine ⇌ 3-(4-hydroxyphenyl)pyruvate + L-glutamate | cytosol | 2.6.1.1, 2.6.1.5, 2.6.1.57, 2.6.1.9 | 1127356.4.1068_16.peg or 1127356.4.1215_21.peg or 1127356.4.1843_21.peg or 1127356.4.3700_20.peg or 1127356.4.5432_21.peg or 1127356.4.671_21.peg | -
prephenate dehydrogenase | NAD+ + Prephenate → 3-(4-hydroxyphenyl)pyruvate + CO2 + NADH | cytosol | 1.3.1.12 | 1127356.4.1146_10_23.peg | -
PrephenateNADP+ oxidoreductase(decarboxylating) | NADP+ + Prephenate → 3-(4-hydroxyphenyl)pyruvate + CO2 + NADPH | cytosol | 1.3.1.13 | HMPREF0986_01096 | -

Genes: 1127356.4.5370.peg, HMPREF0986_00624, HMPREF0986_00616, HMPREF0986_00615, HMPREF0986_00618, HMPREF0986_00620, HMPREF0986_00617, 1127356.4.1146_10_23.peg, HMPREF0986_00619, HMPREF0986_01096, 1127356.4.1068_16.peg, 1127356.4.1215_21.peg, 1127356.4.1843_21.peg, 1127356.4.3700_20.peg, 1127356.4.5432_21.peg, 1127356.4.671_21.peg